Vitamin B12 metabolism in Campylobacter jejuni subsp jejuni 1336
Subsystem of AGORA2 Campylobacter jejuni subsp jejuni 1336, a genome-scale metabolic model of Campylobacter jejuni subsp jejuni 1336, version 2.01. It holds 10 reactions and 1 gene.

- ATP + Cobinamide + proton <-> Adenosyl cobinamide + triphosphate(5-) in the cytosol. Cobinamide adenyltransferase (EC 2.5.1.17), no gene assigned.
- Adenosyl cobinamide + ATP -> Adenosyl cobinamide phosphate + ADP + proton in the cytosol. Adenosyl cobinamide kinase (EC 2.7.1.156), no gene assigned.
- Adenosyl cobinamide phosphate + GTP + proton -> Adenosine-GDP-cobinamide + Diphosphate in the cytosol. Adenosyl cobinamide phosphate guanyltransferase (EC 2.7.1.156), no gene assigned.
- Adenosine-GDP-cobinamide + N1-(alpha-D-ribosyl)-5,6-dimethylbenzimidazole -> Adenosylcobalamin + GMP + proton in the cytosol. Adenosylcobalamin 5-phosphate synthase (EC 3.1.3.73), no gene assigned.
- 2 S-Adenosyl-L-methionine + Coproporphyrinogen III -> 2 Carbon dioxide + 2 5-Deoxyadenosine + 2 L-methionine + Protoporphyrinogen IX in the cytosol. Oxygen Independent coproporphyrinogen-III oxidase (EC 1.3.99.22), encoded by C1336_RS03110.
- 3 Fumarate + Protoporphyrinogen IX -> Protoporphyrin + 3 Succinate in the cytosol. protoporphyrinogen oxidase (anaerobic) (EC 1.3.3.4), no gene assigned.
- N1-(5-Phospho-alpha-D-ribosyl)-5,6-dimethylbenzimidazole + Water -> hydrogenphosphate + N1-(alpha-D-ribosyl)-5,6-dimethylbenzimidazole in the cytosol. alpha-ribazole 5-phosphate phosphatase (EC 3.1.3.-), no gene assigned.
- 2 S-Adenosyl-L-methionine + Uroporphyrinogen III -> 2 S-Adenosyl-L-homocysteine + dihydrosirohydrochlorin + proton in the cytosol. uroporphyrinogen methyltransferase (EC 2.1.1.107), no gene assigned.
- dihydrosirohydrochlorin + Nicotinamide adenine dinucleotide -> proton + Nicotinamide adenine dinucleotide - reduced + sirohydrochlorin in the cytosol. sirohydrochlorin dehydrogenase (NAD) (EC 1.3.1.76, 2.1.1.107), no gene assigned.
- Fe2+ + sirohydrochlorin -> 3 proton + Siroheme in the cytosol. sirohydrochlorin ferrochelatase (EC 2.1.1.107, 1.3.1.76, 4.99.1.4), no gene assigned.